One subsystem of 2026097.4 (emmamglass/bacterialvaginosis_interactions), a genome-scale metabolic model of Bifidobacteriaceae bacterium VN002: 3 reactions and 3 genes.
The model file names no subsystems; reactions are grouped by the subsystem or pathway that their identifiers have in BiGG, VMH, KEGG or MetaCyc, so a group may be only a fragment of its pathway.
Identifiers like gvh:HMPREF9231_0108 are KEGG genes, often of other species, which seem to stand in for this genome's matching genes.

1. Valine--Pyruvate Aminotransferase, EC 2.6.1.66
   L-Valine + Pyruvate <-> 3-Methyl-2-oxobutanoate + L-Alanine  (cytosol)
   Genes: gvh:HMPREF9231_0108 or gvg:HMPREF0421_20798

2. Acetolactate Synthase, EC 2.2.1.6
   Pyruvate + H+ + 2-Oxobutyrate <-> CO2 + 2-Aceto-2-hydroxybutanoate  (cytosol)
   Genes: gvg:HMPREF0421_20896

3. (S)-2-acetolactate pyruvate-lyase (carboxylating), EC 2.2.1.6, 4.1.3.18
   2 Pyruvate + H+ -> CO2 + (2S)-2-hydroxy-2-methyl-3-oxobutanoate  (cytosol)
   Genes: gvg:HMPREF0421_20896

Subsystem: Valine, leucine and isoleucine biosynthesis